A KEGG organism pathway
Organism: Aureimonas sp. SA4125 (Prokaryotes > Bacteria > Alphaproteobacteria > Aureimonas) (part 4 of 8)
Genes are placed on KEGG's reference pathway by orthology. The organism may not use every step.

[Reaction sequence 56 (genes listed for only part of it)]
(2) 2,5-Diamino-6-(5-phospho-D-ribosylamino)pyrimidin-4(3H)-one <=> 5-Amino-6-(5'-phosphoribosylamino)uracil. 2,5-Diamino-6-(5-phospho-D-ribosylamino)pyrimidin-4(3H)-one + H2O <=> 5-Amino-6-(5'-phosphoribosylamino)uracil + Ammonia (R03459, EC 3.5.4.26). Catalysed by diaminohydroxyphosphoribosylaminopyrimidine deaminase / 5-amino-6-(5-phosphoribosylamino)uracil reductase: Sa4125_16020.
(3) 5-Amino-6-(5'-phosphoribosylamino)uracil <=> 5-Amino-6-(5'-phospho-D-ribitylamino)uracil. 5-Amino-6-(5'-phospho-D-ribitylamino)uracil + NADP+ <=> 5-Amino-6-(5'-phosphoribosylamino)uracil + NADPH + H+ (R03458, EC 1.1.1.193). Catalysed by diaminohydroxyphosphoribosylaminopyrimidine deaminase / 5-amino-6-(5-phosphoribosylamino)uracil reductase: Sa4125_16020.
(4) 5-Amino-6-(5'-phospho-D-ribitylamino)uracil <=> 5-Amino-6-(1-D-ribitylamino)uracil. Reaction R07280. No gene is listed for this step.
(5) New starting compound: D-Ribulose 5-phosphate <=> L-3,4-Dihydroxybutan-2-one 4-phosphate. D-Ribulose 5-phosphate <=> L-3,4-Dihydroxybutan-2-one 4-phosphate + Formate (R07281, EC 4.1.99.12). Catalysed by 3,4-dihydroxy 2-butanone 4-phosphate synthase: Sa4125_02730; 3,4-dihydroxy 2-butanone 4-phosphate synthase / GTP cyclohydrolase II: Sa4125_02730, ribB.
(6) 5-Amino-6-(1-D-ribitylamino)uracil + L-3,4-Dihydroxybutan-2-one 4-phosphate <=> 6,7-Dimethyl-8-(D-ribityl)lumazine. 5-Amino-6-(1-D-ribitylamino)uracil + L-3,4-Dihydroxybutan-2-one 4-phosphate <=> 6,7-Dimethyl-8-(D-ribityl)lumazine + 2 H2O + Orthophosphate (R04457, EC 2.5.1.78). Catalysed by 6,7-dimethyl-8-ribityllumazine synthase: ribH (Sa4125_16070).
(7) 6,7-Dimethyl-8-(D-ribityl)lumazine <=> Riboflavin. 2 6,7-Dimethyl-8-(D-ribityl)lumazine <=> Riboflavin + 5-Amino-6-(1-D-ribitylamino)uracil (R00066, EC 2.5.1.9). Catalysed by riboflavin synthase: Sa4125_16030.
(8) Riboflavin <=> FMN. ATP + Riboflavin <=> ADP + FMN (R00549, EC 2.7.1.26). Catalysed by riboflavin kinase / FMN adenylyltransferase: Sa4125_03560.
(9) FMN <=> FAD. ATP + FMN <=> Diphosphate + FAD (R00161, EC 2.7.7.2). Catalysed by riboflavin kinase / FMN adenylyltransferase: Sa4125_03560.

[Reaction sequence 57]
(1) ADP <=> dADP. dADP + Thioredoxin disulfide + H2O <=> Thioredoxin + ADP (R02017, EC 1.17.4.1). Catalysed by ribonucleoside-diphosphate reductase alpha chain: Sa4125_18490.
(2) dADP <=> dATP. ATP + dADP <=> ADP + dATP (R01137, EC 2.7.4.6). Catalysed by nucleoside-diphosphate kinase: ndk.
(3) New starting compound: GDP <=> dGDP. dGDP + Thioredoxin disulfide + H2O <=> GDP + Thioredoxin (R02019, EC 1.17.4.1). Catalysed by ribonucleoside-diphosphate reductase alpha chain: Sa4125_18490.
(4) dGDP <=> dGTP. ATP + dGDP <=> ADP + dGTP (R01857, EC 2.7.4.6). Catalysed by nucleoside-diphosphate kinase: ndk.
(5) New starting compound: CDP <=> dCDP. dCDP + Thioredoxin disulfide + H2O <=> Thioredoxin + CDP (R02024, EC 1.17.4.1). Catalysed by ribonucleoside-diphosphate reductase alpha chain: Sa4125_18490.
(6) dCDP <=> dCTP. ATP + dCDP <=> ADP + dCTP (R02326, EC 2.7.4.6). Catalysed by nucleoside-diphosphate kinase: ndk.
(7) New starting compound: UDP <=> dUDP. dUDP + Thioredoxin disulfide + H2O <=> Thioredoxin + UDP (R02018, EC 1.17.4.1). Catalysed by ribonucleoside-diphosphate reductase alpha chain: Sa4125_18490.
(8) dUDP <=> dUTP. ATP + dUDP <=> ADP + dUTP (R02331, EC 2.7.4.6). Catalysed by nucleoside-diphosphate kinase: ndk.

[Reaction sequence 58 (genes listed for only part of it)]
(1) L-Aspartate <=> 4-Phospho-L-aspartate. Reaction R00480 (Sa4125_36350), as in step 1 of reaction sequence 8.
(2) 4-Phospho-L-aspartate <=> L-Aspartate 4-semialdehyde. Reaction R02291 (asd), as in step 2 of reaction sequence 8.
(3) L-Aspartate 4-semialdehyde <=> L-Homoserine. Reaction R01773 (Sa4125_25780), as in step 3 of reaction sequence 16. Alternatively: Reaction R01775 (Sa4125_25780), as in step 3 of reaction sequence 16.
(4) L-Homoserine <=> O-Succinyl-L-homoserine. Succinyl-CoA + L-Homoserine <=> CoA + O-Succinyl-L-homoserine (R01777, EC 2.3.1.46). Catalysed by homoserine O-acetyltransferase/O-succinyltransferase: metX (Sa4125_36760).
(5) O-Succinyl-L-homoserine <=> L-Cystathionine. Reaction R03260. No gene is listed for this step.
(6) From the product of step 3: L-Homoserine <=> O-Phospho-L-homoserine. Reaction R01771 (thrB), as in step 4 of reaction sequence 16.
(7) O-Phospho-L-homoserine <=> L-Cystathionine. Reaction R13363. No gene is listed for this step.
(8) L-Cystathionine <=> L-Homocysteine. L-Cystathionine + H2O <=> L-Homocysteine + Ammonia + Pyruvate (R01286, EC 4.4.1.13). Catalysed by cysteine-S-conjugate beta-lyase: metC (Sa4125_24790).
(9) L-Homocysteine <=> L-Methionine. 5-Methyltetrahydrofolate + L-Homocysteine <=> Tetrahydrofolate + L-Methionine (R00946, EC 2.1.1.13). Catalysed by 5-methyltetrahydrofolate--homocysteine methyltransferase: Sa4125_32160.

[Reaction sequence 59 (genes listed for only part of it)]
(1) L-Glutamate <=> L-Glutamyl-tRNA(Glu). tRNA(Glu) + L-Glutamate + ATP <=> L-Glutamyl-tRNA(Glu) + Diphosphate + AMP (R05578, EC 6.1.1.17). Catalysed by glutamyl-tRNA synthetase: gltX_1 (Sa4125_22340), gltX_2 (Sa4125_26510).
(2) L-Glutamyl-tRNA(Glu) <=> (S)-4-Amino-5-oxopentanoate. Reaction R04109. No gene is listed for this step.
(3) (S)-4-Amino-5-oxopentanoate <=> 5-Aminolevulinate. Reaction R02272. No gene is listed for this step.
(4) 5-Aminolevulinate <=> Porphobilinogen. 2 5-Aminolevulinate <=> Porphobilinogen + 2 H2O (R00036, EC 4.2.1.24). Catalysed by porphobilinogen synthase: hemB (Sa4125_15960).
(5) Porphobilinogen <=> Hydroxymethylbilane. 4 Porphobilinogen + H2O <=> Hydroxymethylbilane + 4 Ammonia (R00084, EC 2.5.1.61). Catalysed by hydroxymethylbilane synthase: hemC (Sa4125_42420).
(6) Hydroxymethylbilane <=> Uroporphyrinogen III. Reaction R03165. No gene is listed for this step.
(7) Uroporphyrinogen III <=> Coproporphyrinogen III. Uroporphyrinogen III <=> Coproporphyrinogen III + 4 CO2 (R03197, EC 4.1.1.37). Catalysed by uroporphyrinogen decarboxylase: hemE (Sa4125_44040).
(8) Coproporphyrinogen III <=> Protoporphyrinogen IX. Coproporphyrinogen III + Oxygen <=> Protoporphyrinogen IX + 2 CO2 + 2 H2O (R03220, EC 1.3.3.3). Catalysed by coproporphyrinogen III oxidase: Sa4125_33790. Alternatively: Coproporphyrinogen III + 2 S-Adenosyl-L-methionine <=> Protoporphyrinogen IX + 2 CO2 + 2 L-Methionine + 2 5'-Deoxyadenosine (R06895, EC 1.3.98.3). Catalysed by oxygen-independent coproporphyrinogen III oxidase: hemN_2 (Sa4125_29440).
(9) Protoporphyrinogen IX <=> Protoporphyrin. Protoporphyrinogen IX + 3 Acceptor <=> Protoporphyrin + 3 Reduced acceptor (R12605, EC 1.3.99.-). Catalysed by protoporphyrinogen IX oxidase: Sa4125_44050.
(10) Protoporphyrin <=> Heme. Protoporphyrin + Fe2+ <=> Heme + 2 H+ (R00310, EC 4.98.1.1). Catalysed by protoporphyrin/coproporphyrin ferrochelatase: hemH (Sa4125_10530).

[Reaction sequence 60 (genes listed for only part of it)]
(1) D-Glyceraldehyde 3-phosphate + Pyruvate <=> 1-Deoxy-D-xylulose 5-phosphate. Pyruvate + D-Glyceraldehyde 3-phosphate <=> 1-Deoxy-D-xylulose 5-phosphate + CO2 (R05636, EC 2.2.1.7). Catalysed by 1-deoxy-D-xylulose-5-phosphate synthase: dxs (Sa4125_06200), dxs2 (Sa4125_27850).
(2) 1-Deoxy-D-xylulose 5-phosphate <=> 2-C-Methyl-D-erythritol 4-phosphate. Reaction R05688. No gene is listed for this step.
(3) 2-C-Methyl-D-erythritol 4-phosphate <=> 4-(Cytidine 5'-diphospho)-2-C-methyl-D-erythritol. 2-C-Methyl-D-erythritol 4-phosphate + CTP <=> 4-(Cytidine 5'-diphospho)-2-C-methyl-D-erythritol + Diphosphate (R05633, EC 2.7.7.60). Catalysed by 2-C-methyl-D-erythritol 4-phosphate cytidylyltransferase / 2-C-methyl-D-erythritol 2,4-cyclodiphosphate synthase: ispDF (Sa4125_22100).
(4) 4-(Cytidine 5'-diphospho)-2-C-methyl-D-erythritol <=> 2-Phospho-4-(cytidine 5'-diphospho)-2-C-methyl-D-erythritol. 4-(Cytidine 5'-diphospho)-2-C-methyl-D-erythritol + ATP <=> 2-Phospho-4-(cytidine 5'-diphospho)-2-C-methyl-D-erythritol + ADP (R05634, EC 2.7.1.148). Catalysed by 4-diphosphocytidyl-2-C-methyl-D-erythritol kinase: ispE (Sa4125_05960).
(5) 2-Phospho-4-(cytidine 5'-diphospho)-2-C-methyl-D-erythritol <=> 2-C-Methyl-D-erythritol 2,4-cyclodiphosphate. 2-Phospho-4-(cytidine 5'-diphospho)-2-C-methyl-D-erythritol <=> 2-C-Methyl-D-erythritol 2,4-cyclodiphosphate + CMP (R05637, EC 4.6.1.12). Catalysed by 2-C-methyl-D-erythritol 4-phosphate cytidylyltransferase / 2-C-methyl-D-erythritol 2,4-cyclodiphosphate synthase: ispDF.
(6) 2-C-Methyl-D-erythritol 2,4-cyclodiphosphate <=> 1-Hydroxy-2-methyl-2-butenyl 4-diphosphate. 2-C-Methyl-D-erythritol 2,4-cyclodiphosphate + 2 Reduced ferredoxin <=> 1-Hydroxy-2-methyl-2-butenyl 4-diphosphate + H2O + 2 Oxidized ferredoxin (R08689, EC 1.17.7.1). Catalysed by (E)-4-hydroxy-3-methylbut-2-enyl-diphosphate synthase: ispG (Sa4125_37860). Alternatively: 1-Hydroxy-2-methyl-2-butenyl 4-diphosphate + H2O + Oxidized flavodoxin <=> 2-C-Methyl-D-erythritol 2,4-cyclodiphosphate + Reduced flavodoxin (R10859, EC 1.17.7.3). Catalysed by (E)-4-hydroxy-3-methylbut-2-enyl-diphosphate synthase: ispG.
(7) 1-Hydroxy-2-methyl-2-butenyl 4-diphosphate <=> Isopentenyl diphosphate. 1-Hydroxy-2-methyl-2-butenyl 4-diphosphate + 2 Reduced ferredoxin + 2 H+ <=> Isopentenyl diphosphate + 2 Oxidized ferredoxin + H2O (R05884, EC 1.17.7.4). Catalysed by 4-hydroxy-3-methylbut-2-en-1-yl diphosphate reductase: ispH (Sa4125_06420).
(8) Isopentenyl diphosphate <=> Dimethylallyl diphosphate (R01123, EC 5.3.3.2). Catalysed by isopentenyl-diphosphate Delta-isomerase: fni (Sa4125_04040).

[Reaction sequence 61 (genes listed for only part of it)]
(1) Malonyl-[acyl-carrier protein] <=> Malonyl-[acp] methyl ester. Reaction R09543. No gene is listed for this step.
(2) Malonyl-[acp] methyl ester <=> 3-Ketoglutaryl-[acp] methyl ester. Malonyl-[acp] methyl ester + Malonyl-[acyl-carrier protein] <=> 3-Ketoglutaryl-[acp] methyl ester + CO2 + Acyl-carrier protein (R10115, EC 2.3.1.179, 2.3.1.41). Catalysed by 3-oxoacyl-[acyl-carrier-protein] synthase I: fabB; 3-oxoacyl-[acyl-carrier-protein] synthase II: fabF, Sa4125_28650, Sa4125_28660.
(3) 3-Ketoglutaryl-[acp] methyl ester <=> 3-Hydroxyglutaryl-[acp] methyl ester. 3-Ketoglutaryl-[acp] methyl ester + NADPH + H+ <=> 3-Hydroxyglutaryl-[acp] methyl ester + NADP+ (R10116, EC 1.1.1.100). Catalysed by 3-oxoacyl-[acyl-carrier protein] reductase: Sa4125_08920, Sa4125_15790, Sa4125_24230, Sa4125_32150, Sa4125_35240, Sa4125_40060, fabG.
(4) 3-Hydroxyglutaryl-[acp] methyl ester <=> Enoylglutaryl-[acp] methyl ester. 3-Hydroxyglutaryl-[acp] methyl ester <=> Enoylglutaryl-[acp] methyl ester + H2O (R10117, EC 4.2.1.59). Catalysed by 3-hydroxyacyl-[acyl-carrier-protein] dehydratase: fabZ.
(5) Enoylglutaryl-[acp] methyl ester <=> Glutaryl-[acp] methyl ester. Enoylglutaryl-[acp] methyl ester + NADPH + H+ <=> Glutaryl-[acp] methyl ester + NADP+ (R10118, EC 1.3.1.10). Catalysed by enoyl-[acyl-carrier protein] reductase I: fabI3, fabI2.
(6) Glutaryl-[acp] methyl ester <=> 3-Ketopimeloyl-[acp] methyl ester. Glutaryl-[acp] methyl ester + Malonyl-[acyl-carrier protein] <=> 3-Ketopimeloyl-[acp] methyl ester + CO2 + Acyl-carrier protein (R10119, EC 2.3.1.179, 2.3.1.41). Catalysed by 3-oxoacyl-[acyl-carrier-protein] synthase I: fabB; 3-oxoacyl-[acyl-carrier-protein] synthase II: fabF, Sa4125_28650, Sa4125_28660.
(7) 3-Ketopimeloyl-[acp] methyl ester <=> 3-Hydroxypimeloyl-[acp] methyl ester. 3-Ketopimeloyl-[acp] methyl ester + NADPH + H+ <=> 3-Hydroxypimeloyl-[acp] methyl ester + NADP+ (R10120, EC 1.1.1.100). Catalysed by 3-oxoacyl-[acyl-carrier protein] reductase: Sa4125_08920, Sa4125_15790, Sa4125_24230, Sa4125_32150, Sa4125_35240, Sa4125_40060, fabG.
(8) 3-Hydroxypimeloyl-[acp] methyl ester <=> Enoylpimeloyl-[acp] methyl ester. 3-Hydroxypimeloyl-[acp] methyl ester <=> Enoylpimeloyl-[acp] methyl ester + H2O (R10121, EC 4.2.1.59). Catalysed by 3-hydroxyacyl-[acyl-carrier-protein] dehydratase: fabZ.
(9) Enoylpimeloyl-[acp] methyl ester <=> Pimeloyl-[acyl-carrier protein] methyl ester. Enoylpimeloyl-[acp] methyl ester + NADPH + H+ <=> Pimeloyl-[acyl-carrier protein] methyl ester + NADP+ (R10122, EC 1.3.1.10). Catalysed by enoyl-[acyl-carrier protein] reductase I: fabI3, fabI2.
(10) Pimeloyl-[acyl-carrier protein] methyl ester <=> Pimeloyl-[acyl-carrier protein]. Reaction R09725. No gene is listed for this step.

[Reaction sequence 62 (genes listed for only part of it)]
(1) L-Lysine <=> 5-Aminopentanamide. L-Lysine + Oxygen <=> 5-Aminopentanamide + CO2 + H2O (R00449, EC 1.13.12.2). Catalysed by lysine 2-monooxygenase: Sa4125_42610.
(2) 5-Aminopentanamide <=> 5-Aminopentanoate. Reaction R02273. No gene is listed for this step.
(3) 5-Aminopentanoate <=> 5-Oxopentanoate. 5-Aminopentanoate + 2-Oxoglutarate <=> 5-Oxopentanoate + L-Glutamate (R02274, EC 2.6.1.48). Catalysed by 4-aminobutyrate aminotransferase / (S)-3-amino-2-methylpropionate transaminase / 5-aminovalerate transaminase: gabT (Sa4125_47020).
(4) 5-Oxopentanoate <=> Glutarate. 5-Oxopentanoate + NAD+ + H2O <=> Glutarate + NADH + H+ (R02401, EC 1.2.1.20). Catalysed by succinate-semialdehyde dehydrogenase / glutarate-semialdehyde dehydrogenase: Sa4125_03830, Sa4125_47030.
(5) Glutarate + 2-Oxoglutarate <=> (S)-2-Hydroxyglutarate + Succinate. Reaction R12216. No gene is listed for this step.
(6) (S)-2-Hydroxyglutarate <=> 2-Oxoglutarate. Reaction R12217. No gene is listed for this step.
(7) From the product of step 4: Glutarate <=> Glutaryl-CoA. Glutarate + Succinyl-CoA <=> Glutaryl-CoA + Succinate (R13035, EC 2.8.3.-). Catalysed by glutaryl-CoA transferase: Sa4125_28880, Sa4125_46960.
(8) Glutaryl-CoA <=> Crotonoyl-CoA. Glutaryl-CoA + Electron-transferring flavoprotein <=> Crotonoyl-CoA + Reduced electron-transferring flavoprotein + CO2 (R02488, EC 1.3.8.6). Catalysed by glutaryl-CoA dehydrogenase: gcdH (Sa4125_19400), gcdH (Sa4125_46970).
(9) Crotonoyl-CoA <=> (S)-3-Hydroxybutanoyl-CoA. Reaction R03026 (Sa4125_46890, fadB), as in step 26 of reaction sequence 50.
(10) (S)-3-Hydroxybutanoyl-CoA <=> Acetoacetyl-CoA. Reaction R01975 (fadB), as in step 27 of reaction sequence 50.
(11) Acetoacetyl-CoA <=> Acetyl-CoA. Reaction R00238 (Sa4125_07320, Sa4125_37760, Sa4125_40380), as in step 28 of reaction sequence 50.

[Reaction sequence 63 (genes listed for only part of it)]
(1) Uroporphyrinogen III <=> Precorrin 2. Reaction R03194 (cysG_1, cysG_2), as in step 1 of reaction sequence 51.
(2) Precorrin 2 <=> Precorrin 3A. S-Adenosyl-L-methionine + Precorrin 2 <=> S-Adenosyl-L-homocysteine + Precorrin 3A + H+ (R03948, EC 2.1.1.130). Catalysed by precorrin-2/cobalt-factor-2 C20-methyltransferase: cobI.
(3) Precorrin 3A <=> Precorrin 3B. Reaction R05217. No gene is listed for this step.
(4) Precorrin 3B <=> Precorrin 4. S-Adenosyl-L-methionine + Precorrin 3B <=> S-Adenosyl-L-homocysteine + Precorrin 4 (R05180, EC 2.1.1.131). Catalysed by cobalt-precorrin 5A hydrolase / cobalt-factor III methyltransferase / precorrin-3B C17-methyltransferase: cobJ.
(5) Precorrin 4 <=> Precorrin 5. S-Adenosyl-L-methionine + Precorrin 4 <=> S-Adenosyl-L-homocysteine + Precorrin 5 (R05181, EC 2.1.1.133). Catalysed by precorrin-4/cobalt-precorrin-4 C11-methyltransferase: Sa4125_01350.
(6) Precorrin 5 <=> Precorrin 6X. Reaction R05219. No gene is listed for this step.
(7) Precorrin 6X <=> Precorrin 6Y. Precorrin 6Y + NADP+ <=> Precorrin 6X + NADPH + H+ (R05150, EC 1.3.1.54). Catalysed by precorrin-6A/cobalt-precorrin-6A reductase: cobK.
(8) Precorrin 6Y <=> Precorrin 8X. 2 S-Adenosyl-L-methionine + Precorrin 6Y <=> 2 S-Adenosyl-L-homocysteine + Precorrin 8X + CO2 (R05149, EC 2.1.1.132). Catalysed by precorrin-6B C5,15-methyltransferase / cobalt-precorrin-6B C5,C15-methyltransferase: Sa4125_01300.
(9) Precorrin 8X <=> Hydrogenobyrinate. Reaction R05177. No gene is listed for this step.
(10) Hydrogenobyrinate <=> Hydrogenobyrinate a,c diamide. Hydrogenobyrinate + 2 L-Glutamine + 2 ATP + 2 H2O <=> Hydrogenobyrinate a,c diamide + 2 Orthophosphate + 2 L-Glutamate + 2 ADP (R05224, EC 6.3.5.9). Catalysed by cobyrinic acid a,c-diamide synthase: cobB.
(11) Hydrogenobyrinate a,c diamide <=> Cob(II)yrinate a,c diamide. Hydrogenobyrinate a,c diamide + Cobalt ion + ATP + H2O <=> Cob(II)yrinate a,c diamide + Orthophosphate + ADP + H+ (R05227, EC 6.6.1.2). Catalysed by cobaltochelatase CobN: cobN (Sa4125_01200); cobaltochelatase CobS: Sa4125_36630; cobaltochelatase CobT: Sa4125_36640.

[Reaction sequence 64]
(1) L-Glutamine <=> Carbamoyl phosphate. 2 ATP + L-Glutamine + HCO3- + H2O <=> 2 ADP + Orthophosphate + L-Glutamate + Carbamoyl phosphate (R00575, EC 6.3.5.5). Catalysed by carbamoyl-phosphate synthase large subunit: carB (Sa4125_33150); carbamoyl-phosphate synthase small subunit: carA (Sa4125_33130).
(2) Carbamoyl phosphate <=> N-Carbamoyl-L-aspartate. Carbamoyl phosphate + L-Aspartate <=> Orthophosphate + N-Carbamoyl-L-aspartate (R01397, EC 2.1.3.2). Catalysed by aspartate carbamoyltransferase catalytic subunit: pyrB (Sa4125_20250).
(3) N-Carbamoyl-L-aspartate <=> (S)-Dihydroorotate. (S)-Dihydroorotate + H2O <=> N-Carbamoyl-L-aspartate (R01993, EC 3.5.2.3). Catalysed by dihydroorotase: Sa4125_13830, pyrC (Sa4125_20240).
(4) (S)-Dihydroorotate <=> Orotate. (S)-Dihydroorotate + Quinone <=> Orotate + Hydroquinone (R01868, EC 1.3.5.2). Catalysed by dihydroorotate dehydrogenase: pyrD (Sa4125_09490).
(5) Orotate + 5-Phospho-alpha-D-ribose 1-diphosphate <=> Orotidine 5'-phosphate. Orotidine 5'-phosphate + Diphosphate <=> Orotate + 5-Phospho-alpha-D-ribose 1-diphosphate (R01870, EC 2.4.2.10). Catalysed by orotate phosphoribosyltransferase: pyrE (Sa4125_13680).
(6) Orotidine 5'-phosphate <=> UMP. Orotidine 5'-phosphate <=> UMP + CO2 (R00965, EC 4.1.1.23). Catalysed by orotidine-5'-phosphate decarboxylase: pyrF (Sa4125_44800).

[Reaction sequence 65]
(1) UDP <=> dUDP. Reaction R02018 (Sa4125_18490), as in step 7 of reaction sequence 57.
(2) dUDP <=> dUTP. Reaction R02331 (ndk), as in step 8 of reaction sequence 57.
(3) dUTP <=> dUMP. dUTP + H2O <=> dUMP + Diphosphate (R02100, EC 3.6.1.23). Catalysed by dUTP diphosphatase: dut (Sa4125_46820).
(4) dUMP <=> dTMP. 5,10-Methylenetetrahydrofolate + dUMP + NADPH + H+ <=> Tetrahydrofolate + dTMP + NADP+ (R06613, EC 2.1.1.148). Catalysed by thymidylate synthase (FAD): thyX (Sa4125_30740).
(5) dTMP <=> dTDP. ATP + dTMP <=> ADP + dTDP (R02094, EC 2.7.4.9). Catalysed by dTMP kinase: tmk (Sa4125_21690).
(6) dTDP <=> dTTP. ATP + dTDP <=> ADP + dTTP (R02093, EC 2.7.4.6). Catalysed by nucleoside-diphosphate kinase: ndk.

[Reaction sequence 66]
(1) Betaine <=> N,N-Dimethylglycine. Betaine + NADH + H+ + Oxygen <=> N,N-Dimethylglycine + NAD+ + Formaldehyde + H2O (R13016, EC 1.14.13.251). Catalysed by glycine betaine monooxygenase A: Sa4125_23700.
(2) N,N-Dimethylglycine <=> Sarcosine. N,N-Dimethylglycine + Tetrahydrofolate + Electron-transferring flavoprotein <=> Sarcosine + 5,10-Methylenetetrahydrofolate + Reduced electron-transferring flavoprotein (R01565, EC 1.5.8.4). Catalysed by dimethylglycine dehydrogenase: Sa4125_28800.
(3) Sarcosine <=> Glycine. Sarcosine + H2O + Oxygen <=> Glycine + Formaldehyde + Hydrogen peroxide (R00610, EC 1.5.3.1). Catalysed by sarcosine oxidase: solA (Sa4125_28040); sarcosine oxidase, subunit alpha: Sa4125_35790; sarcosine oxidase, subunit beta: Sa4125_35810; sarcosine oxidase, subunit delta: Sa4125_35800; sarcosine oxidase, subunit gamma: Sa4125_35780. Alternatively: Sarcosine + Tetrahydrofolate + Oxygen <=> Glycine + 5,10-Methylenetetrahydrofolate + Hydrogen peroxide (R12967, EC 1.5.3.24). Catalysed by sarcosine oxidase, subunit alpha: Sa4125_35790; sarcosine oxidase, subunit beta: Sa4125_35810; sarcosine oxidase, subunit delta: Sa4125_35800; sarcosine oxidase, subunit gamma: Sa4125_35780.
(4) Glycine <=> L-Serine. Reaction R00945 (glyA), as in step 1 of reaction sequence 27.
(5) L-Serine <=> Pyruvate. L-Serine <=> Pyruvate + Ammonia (R00220, EC 4.3.1.17, 4.3.1.19). Catalysed by L-serine dehydratase: sda (Sa4125_42560); threonine dehydratase: ilvA (Sa4125_18550), Sa4125_45410.

[Reaction sequence 67 (genes listed for only part of it)]
(1) Chorismate <=> 4-Hydroxybenzoate. Reaction R01302. No gene is listed for this step.
(2) 4-Hydroxybenzoate + all-trans-Polyprenyl diphosphate <=> 4-Hydroxy-3-polyprenylbenzoate. all-trans-Polyprenyl diphosphate + 4-Hydroxybenzoate <=> 4-Hydroxy-3-polyprenylbenzoate + Diphosphate (R05000, EC 2.5.1.39). Catalysed by 4-hydroxybenzoate polyprenyltransferase: ubiA (Sa4125_06110).
(3) 4-Hydroxy-3-polyprenylbenzoate <=> 2-Polyprenylphenol. Reaction R04985. No gene is listed for this step.
(4) 2-Polyprenylphenol <=> 2-Polyprenyl-6-hydroxyphenol. Reaction R08768. No gene is listed for this step.
(5) 2-Polyprenyl-6-hydroxyphenol <=> 2-Polyprenyl-6-methoxyphenol. 2-Polyprenyl-6-hydroxyphenol + S-Adenosyl-L-methionine <=> 2-Polyprenyl-6-methoxyphenol + S-Adenosyl-L-homocysteine (R08769, EC 2.1.1.222). Catalysed by 2-polyprenyl-6-hydroxyphenyl methylase / 3-demethylubiquinone-9 3-methyltransferase: ubiG (Sa4125_36360).
(6) 2-Polyprenyl-6-methoxyphenol <=> 2-Methoxy-6-all-trans-polyprenyl-1,4-benzoquinol. 2-Polyprenyl-6-methoxyphenol + Oxygen <=> 2-Methoxy-6-all-trans-polyprenyl-1,4-benzoquinol + H2O (R12658, EC 1.14.13.-). Catalysed by 2-octaprenyl-6-methoxyphenol hydroxylase: ubiH (Sa4125_21170), Sa4125_42770.
(7) 2-Methoxy-6-all-trans-polyprenyl-1,4-benzoquinol <=> 5-Methoxy-2-methyl-3-(all-trans-polyprenyl)benzene-1,4-diol. S-Adenosyl-L-methionine + 2-Methoxy-6-all-trans-polyprenyl-1,4-benzoquinol <=> S-Adenosyl-L-homocysteine + 5-Methoxy-2-methyl-3-(all-trans-polyprenyl)benzene-1,4-diol (R09737, EC 2.1.1.201). Catalysed by demethylmenaquinone methyltransferase / 2-methoxy-6-polyprenyl-1,4-benzoquinol methylase: ubiE (Sa4125_46870).
(8) 5-Methoxy-2-methyl-3-(all-trans-polyprenyl)benzene-1,4-diol <=> 3-Demethylubiquinol. Reaction R12067. No gene is listed for this step.
(9) 3-Demethylubiquinol <=> Ubiquinol. S-Adenosyl-L-methionine + 3-Demethylubiquinol <=> S-Adenosyl-L-homocysteine + Ubiquinol (R12657, EC 2.1.1.64). Catalysed by 2-polyprenyl-6-hydroxyphenyl methylase / 3-demethylubiquinone-9 3-methyltransferase: ubiG.

[Reaction sequence 68 (genes listed for only part of it)]
(1) D-Erythrose 4-phosphate <=> 4-Phospho-D-erythronate. Reaction R01825. No gene is listed for this step.
(2) 4-Phospho-D-erythronate <=> 2-Oxo-3-hydroxy-4-phosphobutanoate. Reaction R04210. No gene is listed for this step.
(3) 2-Oxo-3-hydroxy-4-phosphobutanoate <=> O-Phospho-4-hydroxy-L-threonine. O-Phospho-4-hydroxy-L-threonine + 2-Oxoglutarate <=> 2-Oxo-3-hydroxy-4-phosphobutanoate + L-Glutamate (R05085, EC 2.6.1.52). Catalysed by phosphoserine aminotransferase: Sa4125_07810.
(4) O-Phospho-4-hydroxy-L-threonine <=> 2-Amino-3-oxo-4-phosphonooxybutyrate. O-Phospho-4-hydroxy-L-threonine + NAD+ <=> 2-Amino-3-oxo-4-phosphonooxybutyrate + NADH + H+ (R05681, EC 1.1.1.262). Catalysed by 4-hydroxythreonine-4-phosphate dehydrogenase: pdxA2_1 (Sa4125_05500), pdxA2_2 (Sa4125_08780), pdxA (Sa4125_15870).
(5) 2-Amino-3-oxo-4-phosphonooxybutyrate <=> 3-Amino-2-oxopropyl phosphate. 2-Amino-3-oxo-4-phosphonooxybutyrate <=> 3-Amino-2-oxopropyl phosphate + CO2 (R07406, EC 1.1.1.262). Catalysed by 4-hydroxythreonine-4-phosphate dehydrogenase: pdxA2_1, pdxA2_2, pdxA.
(6) 3-Amino-2-oxopropyl phosphate <=> Pyridoxine phosphate. 3-Amino-2-oxopropyl phosphate + 1-Deoxy-D-xylulose 5-phosphate <=> Pyridoxine phosphate + Orthophosphate + 2 H2O (R05838, EC 2.6.99.2). Catalysed by pyridoxine 5-phosphate synthase: pdxJ (Sa4125_30540).
(7) Pyridoxine phosphate <=> Pyridoxal phosphate. Pyridoxine phosphate + Oxygen <=> Hydrogen peroxide + Pyridoxal phosphate (R00278, EC 1.4.3.5). Catalysed by pyridoxamine 5'-phosphate oxidase: pdxH (Sa4125_06300).

[Reaction sequence 69]
(1) Nitrate <=> Nitrite. Reaction R00798 (Sa4125_21320), as in step 1 of reaction sequence 38.
(2) Nitrite <=> Nitric oxide. Nitric oxide + H2O + Ferricytochrome c <=> Nitrite + Ferrocytochrome c + H+ (R00783, EC 1.7.2.1). Catalysed by nitrite reductase (NO-forming): Sa4125_29510. Alternatively: Nitric oxide + H2O + Oxidized azurin <=> Nitrite + Reduced azurin + H+ (R00785, EC 1.7.2.1). Catalysed by nitrite reductase (NO-forming): Sa4125_29510.
(3) Nitric oxide <=> Nitrous oxide. 2 Nitric oxide + 2 Ferrocytochrome c + 2 H+ <=> Nitrous oxide + 2 Ferricytochrome c + H2O (R00294, EC 1.7.2.5). Catalysed by nitric oxide reductase subunit C: norC (Sa4125_29310); nitric oxide reductase subunit B: norB (Sa4125_29300).
(4) Nitrous oxide <=> Nitrogen. Nitrogen + 2 Ferricytochrome c + H2O <=> Nitrous oxide + 2 Ferrocytochrome c + 2 H+ (R02804, EC 1.7.2.4). Catalysed by nitrous-oxide reductase: nosZ (Sa4125_29400).

[Reaction sequence 70 (genes listed for only part of it)]
(1) Sulfur-carrier protein <=> Adenylyl-[sulfur-carrier protein]. Reaction R07459. No gene is listed for this step.
(2) Adenylyl-[sulfur-carrier protein] <=> Thiocarboxy-[sulfur-carrier protein]. Reaction R07461. No gene is listed for this step.
(3) New starting compound: Glycine <=> Iminoglycine. Glycine + Oxygen <=> Iminoglycine + Hydrogen peroxide (R07463, EC 1.4.3.19). Catalysed by glycine oxidase: Sa4125_28220.
(4) 1-Deoxy-D-xylulose 5-phosphate + Iminoglycine + Thiocarboxy-[sulfur-carrier protein] <=> 2-[(2R,5Z)-2-Carboxy-4-methylthiazol-5(2H)-ylidene]ethyl phosphate. 1-Deoxy-D-xylulose 5-phosphate + Iminoglycine + Thiocarboxy-[sulfur-carrier protein] <=> 2-[(2R,5Z)-2-Carboxy-4-methylthiazol-5(2H)-ylidene]ethyl phosphate + Sulfur-carrier protein + 2 H2O (R10247, EC 2.8.1.10). Catalysed by thiazole synthase: thiG (Sa4125_28200).
(5) 2-[(2R,5Z)-2-Carboxy-4-methylthiazol-5(2H)-ylidene]ethyl phosphate <=> 2-(2-Carboxy-4-methylthiazol-5-yl)ethyl phosphate. Reaction R09977. No gene is listed for this step.
(6) New starting compound: Aminoimidazole ribotide <=> 4-Amino-2-methyl-5-(phosphooxymethyl)pyrimidine. Aminoimidazole ribotide + S-Adenosyl-L-methionine <=> 4-Amino-2-methyl-5-(phosphooxymethyl)pyrimidine + 5'-Deoxyadenosine + L-Methionine + Formate + CO (R03472, EC 4.1.99.17). Catalysed by phosphomethylpyrimidine synthase: thiC (Sa4125_28230).
(7) 4-Amino-2-methyl-5-(phosphooxymethyl)pyrimidine <=> 4-Amino-5-hydroxymethyl-2-methylpyrimidine diphosphate. ATP + 4-Amino-2-methyl-5-(phosphooxymethyl)pyrimidine <=> ADP + 4-Amino-5-hydroxymethyl-2-methylpyrimidine diphosphate (R04509, EC 2.7.4.7). Catalysed by hydroxymethylpyrimidine/phosphomethylpyrimidine kinase: Sa4125_28180.
(8) 4-Amino-5-hydroxymethyl-2-methylpyrimidine diphosphate + 2-(2-Carboxy-4-methylthiazol-5-yl)ethyl phosphate <=> Thiamin monophosphate. 4-Amino-5-hydroxymethyl-2-methylpyrimidine diphosphate + 2-(2-Carboxy-4-methylthiazol-5-yl)ethyl phosphate <=> Thiamin monophosphate + Diphosphate + CO2 (R10712, EC 2.5.1.3). Catalysed by thiamine-phosphate pyrophosphorylase: thiE_1 (Sa4125_10630), thiE_2 (Sa4125_28190).
(9) Thiamin monophosphate <=> Thiamin diphosphate. Reaction R00617. No gene is listed for this step.

[Reaction sequence 71 (genes listed for only part of it)]
(1) Oxaloacetate + Propanoyl-CoA <=> 2-Methylcitrate. Reaction R00931. No gene is listed for this step.
(2) 2-Methylcitrate <=> 2-Methyl-trans-aconitate. Reaction R11263. No gene is listed for this step.
(3) 2-Methyl-trans-aconitate <=> (Z)-But-2-ene-1,2,3-tricarboxylate. Reaction R11264. No gene is listed for this step.
(4) (Z)-But-2-ene-1,2,3-tricarboxylate <=> (2S,3R)-3-Hydroxybutane-1,2,3-tricarboxylate. (2S,3R)-3-Hydroxybutane-1,2,3-tricarboxylate <=> (Z)-But-2-ene-1,2,3-tricarboxylate + H2O (R04425, EC 4.2.1.99). Catalysed by aconitate hydratase A / 2-methylisocitrate dehydratase: Sa4125_42100.
(5) (2S,3R)-3-Hydroxybutane-1,2,3-tricarboxylate <=> Succinate. (2S,3R)-3-Hydroxybutane-1,2,3-tricarboxylate <=> Pyruvate + Succinate (R00409, EC 4.1.3.30). Catalysed by isocitrate/methylisocitrate lyase: Sa4125_10810.
(6) Succinate <=> Fumarate. Reaction R02164 (sdhA, sdhB, Sa4125_41780, Sa4125_41770), as in step 8 of reaction sequence 4.
(7) Fumarate <=> (S)-Malate. Reaction R01082 (fumC), as in step 9 of reaction sequence 4.
(8) (S)-Malate <=> Oxaloacetate. Reaction R00342 (mdh), as in step 10 of reaction sequence 4.

[Reaction sequence 72 (genes listed for only part of it)]
(1) L-Glutamate <=> 4-Aminobutanoate. Reaction R00261. No gene is listed for this step.
(2) 4-Aminobutanoate <=> Succinate semialdehyde. 4-Aminobutanoate + 2-Oxoglutarate <=> Succinate semialdehyde + L-Glutamate (R01648, EC 2.6.1.19). Catalysed by 4-aminobutyrate aminotransferase / (S)-3-amino-2-methylpropionate transaminase / 5-aminovalerate transaminase: gabT. Alternatively: 4-Aminobutanoate + Pyruvate <=> Succinate semialdehyde + L-Alanine (R10178, EC 2.6.1.96). Catalysed by 4-aminobutyrate---pyruvate transaminase: Sa4125_32180.
(3) Succinate semialdehyde <=> Succinate. Succinate semialdehyde + NAD+ + H2O <=> Succinate + NADH + H+ (R00713, EC 1.2.1.16). Catalysed by succinate-semialdehyde dehydrogenase / glutarate-semialdehyde dehydrogenase: Sa4125_03830, Sa4125_47030. Alternatively: Succinate semialdehyde + NADP+ + H2O <=> Succinate + NADPH + H+ (R00714, EC 1.2.1.16, 1.2.1.79). Catalysed by succinate-semialdehyde dehydrogenase / glutarate-semialdehyde dehydrogenase: Sa4125_03830, Sa4125_47030.

[Reaction sequence 73 (genes listed for only part of it)]
(1) L-Histidine <=> Urocanate. L-Histidine <=> Urocanate + Ammonia (R01168, EC 4.3.1.3). Catalysed by histidine ammonia-lyase: hutH (Sa4125_28050), hutH2 (Sa4125_28070).
(2) Urocanate <=> 4-Imidazolone-5-propanoate. 4-Imidazolone-5-propanoate <=> Urocanate + H2O (R02914, EC 4.2.1.49). Catalysed by urocanate hydratase: hutU (Sa4125_28100).
(3) 4-Imidazolone-5-propanoate <=> N-Formimino-L-glutamate. 4-Imidazolone-5-propanoate + H2O <=> N-Formimino-L-glutamate (R02288, EC 3.5.2.7). Catalysed by imidazolonepropionase: hutI (Sa4125_28060).
(4) N-Formimino-L-glutamate <=> N-Formyl-L-glutamate. N-Formimino-L-glutamate + H2O <=> N-Formyl-L-glutamate + Ammonia (R02286, EC 3.5.3.13). Catalysed by formimidoylglutamate deiminase: Sa4125_28080.
(5) N-Formyl-L-glutamate <=> L-Glutamate. Reaction R00525. No gene is listed for this step.

[Reaction sequence 74]
(1) Sulfate <=> Adenylyl sulfate. ATP + Sulfate <=> Diphosphate + Adenylyl sulfate (R00529, EC 2.7.7.4). Catalysed by bifunctional enzyme CysN/CysC: Sa4125_04980, Sa4125_14520; sulfate adenylyltransferase subunit 1: Sa4125_42830; sulfate adenylyltransferase subunit 2: cysD_1 (Sa4125_04970), cysD_2 (Sa4125_14530), cysD_3 (Sa4125_42820).
(2) Adenylyl sulfate <=> 3'-Phosphoadenylyl sulfate. ATP + Adenylyl sulfate <=> ADP + 3'-Phosphoadenylyl sulfate (R00509, EC 2.7.1.25). Catalysed by bifunctional enzyme CysN/CysC: Sa4125_04980, Sa4125_14520.

Name of this pathway: Metabolic pathways - Aureimonas sp. SA4125
KEGG pathway auz01100
